BiGGr 562_28698: Extracellular exchange
Organism: Escherichia coli (genome 562.28698)
331 reactions.
The model file names no subsystems; reactions are grouped by the subsystem or pathway that their identifiers have in BiGG, VMH, KEGG or MetaCyc, so a group may be only a fragment of its pathway.

Boundary reactions, extracellular space, both ways: hydrogenphosphate; carbon dioxide; iron(3+); hydron; manganese(2+); iron(2+); D-glucopyranose; zinc(2+); magnesium(2+); cob(I)alamin(1-); calcium(2+); nickel(2+); copper(2+); selenate; cobalt(2+); water; molybdate; sulfate; ammonium; potassium(1+); sodium(1+); chloride; dioxygen; tungstate; selenite(2-).

Boundary reactions, extracellular space, leaves the system: L-methionine; L-methionine (S)-S-oxide; N-acetyl-D-glucosamine; cellobiose; (R)-carnitine; hypoxanthine; L-isoleucine zwitterion; choline; (S)-lactate; L-leucine zwitterion; D-gluconate; nitrate; L-ornithinium(1+); L-glutamine; L-proline; glycerol; D-mannopyranose; adenine; gamma-aminobutyric acid; acetate; 2-oxoglutarate(2-); L-alanine; L-argininium(1+); L-aspartate(1-); pyruvate; succinate(2-); thymidine; D-ribofuranose; L-tyrosine; cytidine; 2'-deoxycytidine; fumarate(2-); D-glucitol; L-glutamate(1-); guanine; biotinate; 1,4-butanediammonium; spermidine(3+); thymine; xanthosine; 1-(5-hydroxy-2-oxo-2,3-dihydroimidazol-4-yl)urea; uracil; L-valine zwitterion; 7H-xanthine; 2'-deoxyguanosine; aldehydo-L-arabinose; beta-D-fructofuranose; alpha-D-galactose; D-xylopyranose; 2'-deoxyuridine; formate; glycine; dihydrogen; L-lysinium(1+); L-serine; thiamine(1+); L-tryptophan zwitterion; 2'-deoxyinosine; FMN; glutathione disulfide(2-); trimethylamine N-oxide; acetaldehyde; melibiose; sucrose; alpha,alpha-trehalose; palmitoleate; (R)-lactate; myristoleate; hydrogen sulfide; glutathionate(1-); meso-2,6-diaminopimelic acid dizwitterion; N-acetyl-beta-neuraminate; adenosine 5'-monophosphate(2-); dihydroxyacetone; alpha-L-fucose; D-Methionine; L-tartrate(2-); taurine; Maltopentaose; D-glyceraldehyde; D-glucopyranuronate; NMN(-); carbamimidic acid; beta-D-fructofuranose 6-phosphate(2-); L-rhamnopyranose; tetradecanoate; glycolate; D-glucopyranose 6-phosphate(2-); 2-dehydro-3-deoxy-D-gluconate; S-methyl-L-methionine; galactarate(2-); L-idonate; 3H-indole; trans-3-coumarate; acetoacetate; N-acetyl-D-mannosamine; aldehydo-D-galacturonate; adenosine; inosine; sn-glycerol 3-phosphate(2-); butyrate; lactose; octadecanoate; nicotinate; 2'-deoxyadenosine; D-serine; alpha-D-glucosamine 6-phosphate(1-); cadaverine(2+); oleate; cyanate; D-galactonate; glycine betaine; sulfite; L-ascorbic acid; beta-alanine; agmatinium(2+); myo-inositol hexakisphosphate(12-); hydrogenphosphite; hexanoate; L-lyxopyranose; N-Acetylmuramate; decanoate; aldehydo-D-allose; octanoate; 4-(trimethylammonio)butanoate; L-xylulose; GDP(3-); GTP(4-); trimethylammonium; D-fructofuranuronate; Maltotriose; cobinamide; Aerobactin; Coprogen; methane; cobamamide; propionate; nitric oxide; Flavin adenine dinucleotide oxidized; methanol; Fe(III)dicitrate; Fe(III)hydroxamate; Ferrichrome; Fe-enterobactin; Generic ferrioxamine-Fe-III; 3'-AMP(2-); guanosine 3'-monophosphate(2-); 3'-UMP(2-); D-glycerate; (enterobacterial common antigen)x4 core oligosaccharide lipid A.

Boundary reactions, extracellular space, leaves the system: (R)-malate(2-); mercury(2+); ferroheme b(2-); methanesulfonate; 2',3'-cyclic AMP(1-); 2',3'-cyclic GMP(1-); 2',3'-cyclic UMP(1-); sulfonatoacetate; butane-1-sulfonate; ethanesulfonate; tyraminium; IMP(2-); Fe(III)hydoxamate, unloaded; 2,3-diaminopropionate; cadmium(2+); enterobactin; Ferrichrome minus Fe(III); L-cysteinylglycine zwitterion; N,N'-diacetylchitobiose; guanosine 5'-monophosphate(2-); hydrogen peroxide; uridine 5'-monophosphate(2-); pyridoxaminium(1+); fructosyllysine(1+); Phosphoethanolamine KDO(2)-lipid (A); Hepta-acylated core oligosaccharide lipid A (E. coli); ethanolaminium(1+); hexadecanoate; D-glucarate(2-); D-alanine; D-mannitol; maltose; (R)-pantothenate; L-asparagine; citrate(3-); (S)-malate(2-); nitrite; 2-ammonio-2-deoxy-D-glucopyranose; myo-inositol; L-phenylalanine zwitterion; L-threonine zwitterion; uridine; dodecanoate; D-ribofuranose 5-phosphate(2-); glycerol 2-phosphate(2-); Hepta-acylated KDO(2)-lipid (A); cytidine 5'-monophosphate(2-); Maltohexaose; cytosine; ethanol; glycerophosphatidylethanolamine; phenylacetaldehyde; L-histidine zwitterion; dimethyl sulfoxide; (S)-propane-1,2-diol; 3-phenylpropionate; N-acetyl-alpha-D-glucosamine 1-phosphate(2-); galactitol; 1-phosphonato-alpha-D-glucuronate(3-); O-phosphonato-L-threonine(2-); formaldehyde; pyridoxine; N-acetyl-alpha-D-galactosamine; sulfur dioxide; dimethyl sulfide; N-acetyl-alpha-D-galactosamine 1-phosphate(2-); hydrogen cyanide; O(4)-phosphonatotyrosine(2-); UDP-N-acetyl-alpha-D-glucosamine(2-); UDP-N-acetyl-alpha-D-galactosamine(2-); UDP-alpha-D-glucose(2-); UDP-alpha-D-galactose(2-); UDP-alpha-D-glucuronate(3-); 1,4-alpha-D-glucan; O-phosphonato-L-serine(2-); 5'-xanthylate(2-); 2'-deoxyadenosine 5'-monophosphate(2-); 2'-deoxyinosine 5'-phosphate(2-); isethionate; arsenite(3-); thiocyanate; Ferric 2,3-dihydroxybenzoylserine; Ferroxamine minus Fe(3); choline alfoscerate; sn-glycero-3-phosphoglycerol(1-); 1-(sn-glycero-3-O-phosphonato)-1D-myo-inositol; sn-glycero-3-phosphoserine(1-); 2-phenylethanaminium; 3,4-dihydroxyphenylacetaldehyde; L-cysteine zwitterion; guanosine; orotate; 2-(alpha-D-mannosyl)-D-glycerate; L-methionine (R)-S-oxide; 2'-deoxyguanosine 5'-monophosphate(2-); (4-hydroxyphenyl)acetaldehyde; 3-(3-hydroxyphenyl)propanoate; alpha-D-mannose 6-phosphate(2-); Thiosulfate; dinitrogen oxide; Maltotetraose; D-alanyl-D-alanine zwitterion; dTMP(2-); (R)-lipoic acid; pyridoxal; D-glucopyranose 1-phosphate(2-); L-prolinylglycine zwitterion; beta-D-galactose; dUMP(2-); (R)-propane-1,2-diol; superoxide; alpha-D-galactose 1-phosphate(2-); 2'-deoxycytosine 5'-monophosphate(2-); 2',3'-cyclic CMP(1-); 3'-CMP(2-); 7H-purine-2,6,8-triol; shikimate; Coprogen unloaded (no Fe(III)); silver(1+); D-cysteine zwitterion; O-acetyl-L-serine; copper(1+); aerobactinate(3-); dopaminium(1+); D-tartrate(2-); L-galactonate; L-homoserine; (S)-carnitine; L-alanine-D-glutamate-meso-2,6-diaminoheptanedioate-D-alanine; 5-dehydro-D-gluconate; L-alanine-D-glutamate-meso-2,6-diaminoheptanedioate; psicosyllysine(1+); N-Acetyl-D-glucosamine(anhydrous)N-Acetylmuramic acid; propanal; L-alanyl-D-glutamate(1-); S-methyl-5-thio-D-ribofuranose; L-alanyl-L-glutamate(1-); tetracycline zwitterion; minocycline zwitterion; hydroquinone O-beta-D-glucopyranoside; D-xylonate; (2R,4S)-2-methyltetrahydrofuran-2,3,3,4-tetrol; doxorubicin; 3-sulfopropanediol(1-); caesium(1+); Fusidic acid; methylphosphonate(1-); chloramphenicol; novobiocin; 2-deoxy-D-glucopyranose.

Boundary reactions, extracellular space, leaves the system: 6-sulfo-alpha-D-quinovose(1-); N-(4-aminobenzoyl)-L-glutamate; rifampicin; 1-O-methyl-Beta-D-glucuronate; (-)-quinic acid; 3-hydroxypropionate.